One subsystem of 1284686.3 (emmamglass/ProbioticsAndWomensHealth), a genome-scale metabolic model of Anaerococcus lactolyticus S7-1-13: 6 reactions and 2 genes.
The model file names no subsystems; reactions are grouped by the subsystem or pathway that their identifiers have in BiGG, VMH, KEGG or MetaCyc, so a group may be only a fragment of its pathway.
Identifiers like apr:Apre_1070 are KEGG genes, often of other species, which seem to stand in for this genome's matching genes.

reaction | equation | compartment | EC | gene rule | PMID
Chloroacetic acid halidohydrolase | Chloroacetic acid + H2O <=> Cl- + Glycolate + H+ | cytosol | 3.8.1.2, 3.8.1.3 | apr:Apre_1070 | -
4-carboxymethylenebut-2-en-4-olide lactonohydrolase | trans-4-Carboxymethylenebut-2-en-4-olide + H2O <=> Maleylacetate + H+ | cytosol | 3.1.1.45 | dpg:DESPIGER_0862 | -
4-Carboxymethylenebut-2-en-4-olide lactonohydrolase | 4-Carboxymethylenebut-2-en-4-olide + H2O <=> H+ + Maleylacetate | cytosol | 3.1.1.45 | dpg:DESPIGER_0862 | -
4-carboxymethylenebut-2-en-4-olide lactonohydrolase | 2,5-Dichloro-carboxymethylenebut-2-en-4-olide + H2O => 2,5-Dichloro-4-oxohex-2-enedioate + H+ | cytosol | 3.1.1.45 | dpg:DESPIGER_0862 | -
2,3,5-trichlorodienelactone lactonohydrolase | 2,3,5-Trichlorodienelactone + H2O => 2,3,5-Trichloromaleylacetate + H+ | cytosol | 3.1.1.45 | dpg:DESPIGER_0862 | -
Protoanemonin lactonohydrolase | Protoanemonin + H2O <=> cis-Acetylacrylate + H+ | cytosol | 3.1.1.45 | dpg:DESPIGER_0862 | -

Genes: apr:Apre_1070, dpg:DESPIGER_0862

Subsystem: Chlorocyclohexane and chlorobenzene degradation